AGORA2 Escherichia coli O157 H7 str LSU 61: Plant polysaccharide degradation
Organism: Escherichia coli O157 H7 str LSU 61
3 reactions and 1 gene.

1. a-galactosidase (melibiose) (GALS3), EC 3.2.1.22
   Water + Melibiose -> D-Galactose + D-glucose  (cytosol)
   Genes: ECOSU61_RS09070

2. a-galactosidase (stachyose) (STYSGH), EC 3.2.1.22
   Water + Stachyose <-> D-Galactose + Raffinose  (cytosol)
   Genes: ECOSU61_RS09070

3. Raffinose galactohydrolase (RAFGH), EC 3.2.1.22
   Water + Raffinose -> D-Galactose + Sucrose  (cytosol)
   Genes: ECOSU61_RS09070